Pyrimidine catabolism in Blautia torques ERR2230088
Subsystem of AGORA2 Blautia torques ERR2230088, a genome-scale metabolic model of Blautia torques ERR2230088, version 2.01. It holds 8 reactions and 6 genes.

reaction | equation | compartment | EC | gene rule | PMID
CYTD: Cytidine Deaminase | Cytidine + H2O + H+ -> Ammonium + Uridine | cytosol | 3.5.4.5 | ERR2230088.contigs.RAST.CDS.446 | -
PYNP2r: Pyrimidine-Nucleoside Phosphorylase (Uracil) | phosphate + Uridine <-> alpha-D-Ribose 1-phosphate + uracil | cytosol | 2.4.2.2, 2.4.2.3 | ERR2230088.contigs.RAST.CDS.557 | -
DCMPDA: DCMP Deaminase | dCMP + H2O + H+ <-> dUMP + Ammonium | cytosol | 3.5.4.12 | ERR2230088.contigs.RAST.CDS.730 | -
DCYTD: Deoxycytidine Deaminase | Deoxycytidine + H2O + H+ -> Deoxyuridine + Ammonium | cytosol | 3.5.4.5 | ERR2230088.contigs.RAST.CDS.446 | -
DHPM1: Dihydropyrimidinase (5, 6-Dihydrouracil) | 5,6-dihydrouracil + H2O -> N-carbamoyl-beta-alaninate + H+ | cytosol | 3.5.2.2 | ERR2230088.contigs.RAST.CDS.908 | -
DHPM2: Dihydropyrimidinase (Dihydrothymine) | 5,6-dihydrothymine + H2O -> 3-Ureidoisobutyrate + H+ | cytosol | 3.5.2.2 | ERR2230088.contigs.RAST.CDS.908 | -
DUTPDP: DUTP Diphosphatase | dUTP + H2O -> dUMP + H+ + Diphosphate | cytosol | 3.6.1.-, 3.6.1.23, 3.6.1.9 | ERR2230088.contigs.RAST.CDS.2336 | -
UP4GH: P1,P4-Bis(5-nucleosyl)-tetraphosphate nucleotidohydrolase | H2O + P1,P4-Bis(5-uridyl) tetraphosphate; UppppU <-> 2 H+ + UMP + UTP | cytosol | 3.6.1.17 | ERR2230088.contigs.RAST.CDS.612 | -